Degradation of aromatic compounds - Mucispirillum schaedleri
KEGG pathway msch01220
Organism: Mucispirillum schaedleri (Prokaryotes > Bacteria > Deferribacterota > Mucispirillum)
Projected from a reference pathway through KEGG orthologs, so not all of it need apply to this organism.
Class: Pathway map

[Reactions]
2-Hydroxymuconate <=> gamma-Oxalocrotonate (R03966, EC 5.3.2.6). Catalysed by 4-oxalocrotonate tautomerase: N508_001300.
2-Hydroxy-5-methyl-cis,cis-muconate <=> 2-Oxo-5-methyl-cis-muconate (R05389, EC 5.3.2.6). Catalysed by 4-oxalocrotonate tautomerase: N508_001300.
Phenol => 4-Hydroxybenzoate. 4-Hydroxybenzoate <=> Phenol + CO2 (R01238, EC 4.1.1.61). Catalysed by flavin prenyltransferase: ubiX (N508_000781).
